# Thiamine metabolism - Sulfurospirillum diekertiae JPD-1
KEGG pathway sulj00730
Organism: Sulfurospirillum diekertiae JPD-1 (Prokaryotes > Bacteria > Campylobacterota > Sulfurospirillum)
Genes are placed on KEGG's reference pathway by orthology. The organism may not use every step.
Class: Metabolism > Metabolism of cofactors and vitamins

Thiamine salvage pathway, HMP/HET => TMP (module M00899, complete in this genome)
1. 5-(2-Hydroxyethyl)-4-methylthiazole => 4-Methyl-5-(2-phosphooxyethyl)thiazole. ATP + 5-(2-Hydroxyethyl)-4-methylthiazole <=> ADP + 4-Methyl-5-(2-phosphooxyethyl)thiazole (R04448, EC 2.7.1.50). Catalysed by hydroxyethylthiazole kinase: SJPD1_1331.
2. New starting compound: 4-Amino-5-hydroxymethyl-2-methylpyrimidine => 4-Amino-2-methyl-5-(phosphooxymethyl)pyrimidine. ATP + 4-Amino-5-hydroxymethyl-2-methylpyrimidine <=> ADP + 4-Amino-2-methyl-5-(phosphooxymethyl)pyrimidine (R03471, EC 2.7.1.49). Catalysed by hydroxymethylpyrimidine/phosphomethylpyrimidine kinase: SJPD1_1329.
3. 4-Amino-2-methyl-5-(phosphooxymethyl)pyrimidine => 4-Amino-5-hydroxymethyl-2-methylpyrimidine diphosphate. ATP + 4-Amino-2-methyl-5-(phosphooxymethyl)pyrimidine <=> ADP + 4-Amino-5-hydroxymethyl-2-methylpyrimidine diphosphate (R04509, EC 2.7.4.7). Catalysed by hydroxymethylpyrimidine/phosphomethylpyrimidine kinase: SJPD1_1329.
4. 4-Amino-5-hydroxymethyl-2-methylpyrimidine diphosphate + 4-Methyl-5-(2-phosphooxyethyl)thiazole => Thiamin monophosphate. 4-Amino-5-hydroxymethyl-2-methylpyrimidine diphosphate + 4-Methyl-5-(2-phosphooxyethyl)thiazole <=> Diphosphate + Thiamin monophosphate (R03223, EC 2.5.1.3). Catalysed by thiamine-phosphate pyrophosphorylase: SJPD1_1380, SJPD1_1105.

Thiamine biosynthesis, prokaryotes, AIR (+ DXP/tyrosine) => TMP/TPP (module M00127, partly present)
1. Sulfur-carrier protein => Adenylyl-[sulfur-carrier protein]. Reaction R07459. No gene is listed for this step.
2. Adenylyl-[sulfur-carrier protein] => Thiocarboxy-[sulfur-carrier protein]. Reaction R07461. No gene is listed for this step.
3. New starting compound: L-Tyrosine => Iminoglycine. Reaction R10246. No gene is listed for this step.
4. 1-Deoxy-D-xylulose 5-phosphate + Iminoglycine + Thiocarboxy-[sulfur-carrier protein] => 2-[(2R,5Z)-2-Carboxy-4-methylthiazol-5(2H)-ylidene]ethyl phosphate. 1-Deoxy-D-xylulose 5-phosphate + Iminoglycine + Thiocarboxy-[sulfur-carrier protein] <=> 2-[(2R,5Z)-2-Carboxy-4-methylthiazol-5(2H)-ylidene]ethyl phosphate + Sulfur-carrier protein + 2 H2O (R10247, EC 2.8.1.10). Catalysed by thiazole synthase: SJPD1_2676.
5. 2-[(2R,5Z)-2-Carboxy-4-methylthiazol-5(2H)-ylidene]ethyl phosphate => 2-(2-Carboxy-4-methylthiazol-5-yl)ethyl phosphate. Reaction R09977. No gene is listed for this step.
6. New starting compound: Aminoimidazole ribotide => 4-Amino-2-methyl-5-(phosphooxymethyl)pyrimidine. Aminoimidazole ribotide + S-Adenosyl-L-methionine <=> 4-Amino-2-methyl-5-(phosphooxymethyl)pyrimidine + 5'-Deoxyadenosine + L-Methionine + Formate + CO (R03472, EC 4.1.99.17). Catalysed by phosphomethylpyrimidine synthase: SJPD1_0668.
7. 4-Amino-2-methyl-5-(phosphooxymethyl)pyrimidine => 4-Amino-5-hydroxymethyl-2-methylpyrimidine diphosphate. Reaction R04509 (SJPD1_1329), as in step 3 of module M00899.
8. 4-Amino-5-hydroxymethyl-2-methylpyrimidine diphosphate + 2-(2-Carboxy-4-methylthiazol-5-yl)ethyl phosphate => Thiamin monophosphate. 4-Amino-5-hydroxymethyl-2-methylpyrimidine diphosphate + 2-(2-Carboxy-4-methylthiazol-5-yl)ethyl phosphate <=> Thiamin monophosphate + Diphosphate + CO2 (R10712, EC 2.5.1.3). Catalysed by thiamine-phosphate pyrophosphorylase: SJPD1_1380, SJPD1_1105.
9. Thiamin monophosphate => Thiamin diphosphate. ATP + Thiamin monophosphate <=> ADP + Thiamin diphosphate (R00617, EC 2.7.4.16). Catalysed by thiamine-monophosphate kinase: SJPD1_1323.

Further reactions
Thiamin diphosphate => Thiamin triphosphate. Thiamin diphosphate + ADP <=> Thiamin triphosphate + AMP (R11319, EC 2.7.4.3). Catalysed by adenylate kinase: SJPD1_0803.
D-Glyceraldehyde 3-phosphate + Pyruvate => 1-Deoxy-D-xylulose 5-phosphate. Pyruvate + D-Glyceraldehyde 3-phosphate <=> 1-Deoxy-D-xylulose 5-phosphate + CO2 (R05636, EC 2.2.1.7). Catalysed by 1-deoxy-D-xylulose-5-phosphate synthase: SJPD1_0257.
[Enzyme]-cysteine + L-Cysteine => [Enzyme]-S-sulfanylcysteine. [Enzyme]-cysteine + L-Cysteine <=> [Enzyme]-S-sulfanylcysteine + L-Alanine (R07460, EC 2.8.1.7). Catalysed by cysteine desulfurase: SJPD1_2666.

Modules complete in this genome
Thiamine salvage pathway, HMP/HET => TMP (M00899)
